Organism: Bos taurus
Category: Metabolic

Description:
A triglyceride (TG, triacylglycerol, TAG, or triacylglyceride) is an ester derived from glycerol and three fatty acids. Triglycerides are the main constituents of body fat in humans and other animals, as well as vegetable fat. They are also present in the blood to enable the bidirectional transference of adipose fat and blood glucose from the liver, and are a major component of human skin oils (Wikipedia). De novo biosynthesis of triglycerides is also known as the phosphatidic acid pathway, and it is mainly associated with the liver and adipose tissue. All membrane-localized enzymes are coloured dark green in the image. First, dihydroxyacetone phosphate (or glycerone phosphate) from glycolysis is used by the cytosolic enzyme glycerol-3-phosphate dehydrogenase [NAD(+)] to synthesize sn-glycerol 3-phosphate. Second, the mitochondrial outer membrane enzyme glycerol-3-phosphate acyltransferase esterifies an acyl-group to the sn-1 position of sn-glycerol 3-phosphate to form 1-acyl-sn-glycerol 3-phosphate (lysophosphatidic acid or LPA). The next three steps are localized to the endoplasmic reticulum membrane. The enzyme 1-acyl-sn-glycerol-3-phosphate acyltransferase converts LPA into phosphatidic acid (1,2-diacyl-sn-glycerol 3-phosphate) by esterifying an acyl-group to the sn-2 position of the glycerol backbone. Next, magnesium-dependent phosphatidate phosphatase catalyzes the conversion of phosphatidic acid into diacylglycerol. Last, the enzyme diacylglycerol O-acyltransferase synthesizes triacylglycerol from diacylglycerol and a fatty acyl-CoA.

Reactions:
1. NADH + Dihydroxyacetone phosphate + Hydrogen Ion => NAD + Glycerol 3-phosphate; enzyme: Glycerol-3-phosphate dehydrogenase [NAD(+)], cytoplasmic (GPD1)
2. Glycerol 3-phosphate + Stearidonoyl-CoA => Coenzyme A + LPA(18:4(6Z,9Z,12Z,15Z)/0:0); enzyme: Dihydroxyacetone phosphate acyltransferase (GNPAT)
3. Transport: LPA(18:4(6Z,9Z,12Z,15Z)/0:0) [Mitochondrial Outer Membrane] => LPA(18:4(6Z,9Z,12Z,15Z)/0:0) [Endoplasmic Reticulum Membrane]
4. Arachidonyl-CoA + LPA(18:4(6Z,9Z,12Z,15Z)/0:0) => Coenzyme A + PA(18:4(6Z,9Z,12Z,15Z)/20:4(5Z,8Z,11Z,14Z)); enzyme: 1-acyl-sn-glycerol-3-phosphate acyltransferase alpha (AGPAT1)
5. Water + PA(18:4(6Z,9Z,12Z,15Z)/20:4(5Z,8Z,11Z,14Z)) => DG(18:4(6Z,9Z,12Z,15Z)/20:4(5Z,8Z,11Z,14Z)/0:0) + Phosphate; enzyme: Lipin 1 (LPIN1)
6. DG(18:4(6Z,9Z,12Z,15Z)/20:4(5Z,8Z,11Z,14Z)/0:0) + Erucoyl-CoA => Coenzyme A + TG(18:4(6Z,9Z,12Z,15Z)/20:4(5Z,8Z,11Z,14Z)/22:1(13Z)); enzyme: Diacylglycerol O-acyltransferase 1 (DGAT1)

Linked pathways:
Glycolysis via Dihydroxyacetone phosphate

Proteins:
Glycerol-3-phosphate dehydrogenase [NAD(+)], cytoplasmic (GPD1, Q5EA88); Dihydroxyacetone phosphate acyltransferase (GNPAT, A4IF87); Lipin 1 (LPIN1, E1BPE8); Diacylglycerol O-acyltransferase 1 (DGAT1, Q8MK44); 1-acyl-sn-glycerol-3-phosphate acyltransferase alpha (AGPAT1, Q95JH2)

Metabolites:
Arachidonyl-CoA; Coenzyme A; DG(18:4(6Z,9Z,12Z,15Z)/20:4(5Z,8Z,11Z,14Z)/0:0); Dihydroxyacetone phosphate; Erucoyl-CoA; Glycerol 3-phosphate; Hydrogen Ion; LPA(18:4(6Z,9Z,12Z,15Z)/0:0); NAD; NADH; PA(18:4(6Z,9Z,12Z,15Z)/20:4(5Z,8Z,11Z,14Z)); Phosphate; Stearidonoyl-CoA; TG(18:4(6Z,9Z,12Z,15Z)/20:4(5Z,8Z,11Z,14Z)/22:1(13Z)); Water

Pathway: De Novo Triacylglycerol Biosynthesis TG(18:4(6Z,9Z,12Z,15Z)/20:4(5Z,8Z,11Z,14Z)/22:1(13Z)) (SMP0076108, PW077124)